A KEGG organism pathway
Organism: Geobacillus subterraneus (Prokaryotes > Bacteria > Bacilli > Geobacillus) (part 2 of 8)
Projected from a reference pathway through KEGG orthologs, so not all of it need apply to this organism.

## Reaction sequence 6
(10) 1,2-Dihydroxy-5-(methylthio)pent-1-en-3-one <=> 4-Methylthio-2-oxobutanoic acid. 1,2-Dihydroxy-5-(methylthio)pent-1-en-3-one + Oxygen <=> 4-Methylthio-2-oxobutanoic acid + Formate (R07364, EC 1.13.11.54). Catalysed by 1,2-dihydroxy-3-keto-5-methylthiopentene dioxygenase: GS3922_11645.
(11) 4-Methylthio-2-oxobutanoic acid => L-Methionine. L-Glutamine + 4-Methylthio-2-oxobutanoic acid <=> 2-Oxoglutaramate + L-Methionine (R12507, EC 2.6.1.117). Catalysed by L-glutamine---4-(methylsulfanyl)-2-oxobutanoate aminotransferase: GS3922_11665.

## Reaction sequence 7
(1) alpha-D-Glucose <=> alpha-D-Glucose 6-phosphate. ATP + alpha-D-Glucose <=> ADP + alpha-D-Glucose 6-phosphate (R01786, EC 2.7.1.2). Catalysed by glucokinase: GS3922_03935.
(2) alpha-D-Glucose 6-phosphate <=> D-Fructose 6-phosphate (R13199, EC 5.3.1.9). Catalysed by glucose-6-phosphate isomerase: GS3922_01575.
(3) D-Fructose 6-phosphate <=> D-Fructose 1,6-bisphosphate. ATP + D-Fructose 6-phosphate <=> ADP + D-Fructose 1,6-bisphosphate (R00756, EC 2.7.1.11). Catalysed by 6-phosphofructokinase 1: GS3922_02515.
(4) D-Fructose 1,6-bisphosphate <=> Glycerone phosphate + D-Glyceraldehyde 3-phosphate (R01068, EC 4.1.2.13). Catalysed by fructose-bisphosphate aldolase, class II: GS3922_07130, GS3922_16340.
(5) Glycerone phosphate <=> D-Glyceraldehyde 3-phosphate. D-Glyceraldehyde 3-phosphate <=> Glycerone phosphate (R01015, EC 5.3.1.1). Catalysed by triosephosphate isomerase (TIM): tpiA (GS3922_00970).
(6) D-Glyceraldehyde 3-phosphate <=> 3-Phospho-D-glyceroyl phosphate. D-Glyceraldehyde 3-phosphate + Orthophosphate + NAD+ <=> 3-Phospho-D-glyceroyl phosphate + NADH + H+ (R01061, EC 1.2.1.12, 1.2.1.59). Catalysed by glyceraldehyde 3-phosphate dehydrogenase (phosphorylating): GS3922_00960; glyceraldehyde-3-phosphate dehydrogenase (NAD(P)+) (phosphorylating): GS3922_02580. Alternatively: D-Glyceraldehyde 3-phosphate + Orthophosphate + NADP+ <=> 3-Phospho-D-glyceroyl phosphate + NADPH + H+ (R01063, EC 1.2.1.59). Catalysed by glyceraldehyde-3-phosphate dehydrogenase (NAD(P)+) (phosphorylating): GS3922_02580.
(7) 3-Phospho-D-glyceroyl phosphate <=> 3-Phospho-D-glycerate. ATP + 3-Phospho-D-glycerate <=> ADP + 3-Phospho-D-glyceroyl phosphate (R01512, EC 2.7.2.3). Catalysed by phosphoglycerate kinase: pgk (GS3922_00965).
(8) 3-Phospho-D-glycerate <=> 2-Phospho-D-glycerate. 2-Phospho-D-glycerate <=> 3-Phospho-D-glycerate (R01518, EC 5.4.2.12). Catalysed by 2,3-bisphosphoglycerate-independent phosphoglycerate mutase: GS3922_00975.
(9) 2-Phospho-D-glycerate <=> Phosphoenolpyruvate. 2-Phospho-D-glycerate <=> Phosphoenolpyruvate + H2O (R00658, EC 4.2.1.11). Catalysed by enolase 1/2/3: eno (GS3922_00980).
(10) Phosphoenolpyruvate <=> Pyruvate. ATP + Pyruvate <=> ADP + Phosphoenolpyruvate (R00200, EC 2.7.1.40). Catalysed by pyruvate kinase: GS3922_01105, GS3922_02520.

## Reaction sequence 8
(1) 5-Phospho-alpha-D-ribose 1-diphosphate <=> 1-(5-Phospho-D-ribosyl)-ATP. 1-(5-Phospho-D-ribosyl)-ATP + Diphosphate <=> ATP + 5-Phospho-alpha-D-ribose 1-diphosphate (R01071, EC 2.4.2.17). Catalysed by ATP phosphoribosyltransferase: GS3922_00865; ATP phosphoribosyltransferase regulatory subunit: GS3922_00860.
(2) 1-(5-Phospho-D-ribosyl)-ATP <=> Phosphoribosyl-AMP. 1-(5-Phospho-D-ribosyl)-ATP + H2O <=> Phosphoribosyl-AMP + Diphosphate (R04035, EC 3.6.1.31). Catalysed by phosphoribosyl-AMP cyclohydrolase / phosphoribosyl-ATP pyrophosphohydrolase: GS3922_00895.
(3) Phosphoribosyl-AMP <=> 5-(5-Phospho-D-ribosylaminoformimino)-1-(5-phosphoribosyl)-imidazole-4-carboxamide. Phosphoribosyl-AMP + H2O <=> 5-(5-Phospho-D-ribosylaminoformimino)-1-(5-phosphoribosyl)-imidazole-4-carboxamide (R04037, EC 3.5.4.19). Catalysed by phosphoribosyl-AMP cyclohydrolase / phosphoribosyl-ATP pyrophosphohydrolase: GS3922_00895.
(4) 5-(5-Phospho-D-ribosylaminoformimino)-1-(5-phosphoribosyl)-imidazole-4-carboxamide <=> N-(5'-Phospho-D-1'-ribulosylformimino)-5-amino-1-(5''-phospho-D-ribosyl)-4-imidazolecarboxamide (R04640, EC 5.3.1.16). Catalysed by phosphoribosylformimino-5-aminoimidazole carboxamide ribotide isomerase: GS3922_00885.
(5) N-(5'-Phospho-D-1'-ribulosylformimino)-5-amino-1-(5''-phospho-D-ribosyl)-4-imidazolecarboxamide <=> D-erythro-1-(Imidazol-4-yl)glycerol 3-phosphate. N-(5'-Phospho-D-1'-ribulosylformimino)-5-amino-1-(5''-phospho-D-ribosyl)-4-imidazolecarboxamide + L-Glutamine <=> D-erythro-1-(Imidazol-4-yl)glycerol 3-phosphate + 1-(5'-Phosphoribosyl)-5-amino-4-imidazolecarboxamide + L-Glutamate (R04558, EC 4.3.2.10). Catalysed by imidazole glycerol-phosphate synthase subunit HisF: GS3922_00890; imidazole glycerol-phosphate synthase subunit HisH: hisH (GS3922_00880).
(6) D-erythro-1-(Imidazol-4-yl)glycerol 3-phosphate <=> 3-(Imidazol-4-yl)-2-oxopropyl phosphate. D-erythro-1-(Imidazol-4-yl)glycerol 3-phosphate <=> 3-(Imidazol-4-yl)-2-oxopropyl phosphate + H2O (R03457, EC 4.2.1.19). Catalysed by imidazoleglycerol-phosphate dehydratase: GS3922_00875.
(7) 3-(Imidazol-4-yl)-2-oxopropyl phosphate <=> L-Histidinol phosphate. L-Histidinol phosphate + 2-Oxoglutarate <=> 3-(Imidazol-4-yl)-2-oxopropyl phosphate + L-Glutamate (R03243, EC 2.6.1.9). Catalysed by histidinol-phosphate aminotransferase: GS3922_05055.
(8) L-Histidinol phosphate <=> L-Histidinol. L-Histidinol phosphate + H2O <=> L-Histidinol + Orthophosphate (R03013, EC 3.1.3.15). Catalysed by histidinol-phosphatase (PHP family): GS3922_02255, GS3922_04795.
(9) L-Histidinol <=> L-Histidinal. L-Histidinol + NAD+ <=> L-Histidinal + NADH + H+ (R03012, EC 1.1.1.23). Catalysed by histidinol dehydrogenase: GS3922_00870.
(10) L-Histidinal <=> L-Histidine. L-Histidinal + H2O + NAD+ <=> L-Histidine + NADH + H+ (R01163, EC 1.1.1.23). Catalysed by histidinol dehydrogenase: GS3922_00870.

## Reaction sequence 9
(1) L-Aspartate <=> 4-Phospho-L-aspartate. ATP + L-Aspartate <=> ADP + 4-Phospho-L-aspartate (R00480, EC 2.7.2.4). Catalysed by aspartate kinase: GS3922_00285, GS3922_10140.
(2) 4-Phospho-L-aspartate <=> L-Aspartate 4-semialdehyde. L-Aspartate 4-semialdehyde + Orthophosphate + NADP+ <=> 4-Phospho-L-aspartate + NADPH + H+ (R02291, EC 1.2.1.11). Catalysed by aspartate-semialdehyde dehydrogenase: GS3922_10145.
(3) L-Aspartate 4-semialdehyde <=> (2S,4S)-4-Hydroxy-2,3,4,5-tetrahydrodipicolinate. L-Aspartate 4-semialdehyde + Pyruvate <=> (2S,4S)-4-Hydroxy-2,3,4,5-tetrahydrodipicolinate + H2O (R10147, EC 4.3.3.7). Catalysed by 4-hydroxy-tetrahydrodipicolinate synthase: GS3922_10135.
(4) (2S,4S)-4-Hydroxy-2,3,4,5-tetrahydrodipicolinate <=> 2,3,4,5-Tetrahydrodipicolinate. 2,3,4,5-Tetrahydrodipicolinate + NAD+ + H2O <=> (2S,4S)-4-Hydroxy-2,3,4,5-tetrahydrodipicolinate + NADH + H+ (R04198, EC 1.17.1.8). Catalysed by 4-hydroxy-tetrahydrodipicolinate reductase: GS3922_05120. Alternatively: 2,3,4,5-Tetrahydrodipicolinate + NADP+ + H2O <=> (2S,4S)-4-Hydroxy-2,3,4,5-tetrahydrodipicolinate + NADPH + H+ (R04199, EC 1.17.1.8). Catalysed by 4-hydroxy-tetrahydrodipicolinate reductase: GS3922_05120.
(5) 2,3,4,5-Tetrahydrodipicolinate <=> N-Acetyl-L-2-amino-6-oxopimelate. 2,3,4,5-Tetrahydrodipicolinate + Acetyl-CoA + H2O <=> N-Acetyl-L-2-amino-6-oxopimelate + CoA (R04364, EC 2.3.1.89). Catalysed by tetrahydrodipicolinate N-acetyltransferase: GS3922_11240.
(6) N-Acetyl-L-2-amino-6-oxopimelate <=> N6-Acetyl-LL-2,6-diaminoheptanedioate. N6-Acetyl-LL-2,6-diaminoheptanedioate + 2-Oxoglutarate <=> N-Acetyl-L-2-amino-6-oxopimelate + L-Glutamate (R04467, EC 2.6.1.-). Catalysed by aminotransferase: GS3922_11315.
(7) N6-Acetyl-LL-2,6-diaminoheptanedioate <=> LL-2,6-Diaminoheptanedioate. N6-Acetyl-LL-2,6-diaminoheptanedioate + H2O <=> Acetate + LL-2,6-Diaminoheptanedioate (R02733, EC 3.5.1.47). Catalysed by N-acetyldiaminopimelate deacetylase: GS3922_11230.
(8) LL-2,6-Diaminoheptanedioate <=> meso-2,6-Diaminoheptanedioate (R02735, EC 5.1.1.7). Catalysed by diaminopimelate epimerase: GS3922_01410.
(9) meso-2,6-Diaminoheptanedioate <=> L-Lysine. meso-2,6-Diaminoheptanedioate <=> L-Lysine + CO2 (R00451, EC 4.1.1.20). Catalysed by diaminopimelate decarboxylase: GS3922_04575.

## Reaction sequence 10
(1) Cob(II)yrinate a,c diamide <=> Adenosyl cobyrinate a,c diamide. 2 ATP + 2 Cob(II)yrinate a,c diamide + [Reduced NADPH---hemoprotein reductase] <=> 2 Triphosphate + 2 Adenosyl cobyrinate a,c diamide + [Oxidized NADPH---hemoprotein reductase] (R12184, EC 2.5.1.17). Catalysed by cob(I)alamin adenosyltransferase: GS3922_04770; cob(I)alamin adenosyltransferase: GS3922_07555.
(2) Adenosyl cobyrinate a,c diamide <=> Adenosyl cobyrinate hexaamide. Adenosyl cobyrinate a,c diamide + 4 L-Glutamine + 4 ATP + 4 H2O <=> Adenosyl cobyrinate hexaamide + 4 L-Glutamate + 4 Orthophosphate + 4 ADP (R05225, EC 6.3.5.10). Catalysed by adenosylcobyric acid synthase: GS3922_07540.
(3) Adenosyl cobyrinate hexaamide <=> Adenosyl cobinamide. ATP + Adenosyl cobyrinate hexaamide + (R)-1-Aminopropan-2-ol <=> ADP + Orthophosphate + Adenosyl cobinamide (R07302, EC 6.3.1.10). Catalysed by adenosylcobinamide-phosphate synthase: GS3922_04740.
(4) Adenosyl cobinamide <=> Adenosyl cobinamide phosphate. Adenosyl cobinamide + ATP <=> Adenosyl cobinamide phosphate + ADP (R05221, EC 2.7.1.156). Catalysed by adenosylcobinamide kinase / adenosylcobinamide-phosphate guanylyltransferase: GS3922_04750. Alternatively: Adenosyl cobinamide + GTP <=> Adenosyl cobinamide phosphate + GDP (R06558, EC 2.7.1.156). Catalysed by adenosylcobinamide kinase / adenosylcobinamide-phosphate guanylyltransferase: GS3922_04750.
- Alternative to steps 3-4: Adenosyl cobyrinate hexaamide <=> Adenosyl cobinamide phosphate. Adenosyl cobyrinate hexaamide + D-1-Aminopropan-2-ol O-phosphate + ATP <=> Adenosyl cobinamide phosphate + ADP + Orthophosphate (R06529, EC 6.3.1.10). Catalysed by adenosylcobinamide-phosphate synthase: GS3922_04740.
(5) Adenosyl cobinamide phosphate <=> Adenosine-GDP-cobinamide. Adenosyl cobinamide phosphate + GTP <=> Adenosine-GDP-cobinamide + Diphosphate (R05222, EC 2.7.7.62). Catalysed by adenosylcobinamide kinase / adenosylcobinamide-phosphate guanylyltransferase: GS3922_04750.
(6) New starting compound: Dimethylbenzimidazole <=> N1-(5-Phospho-alpha-D-ribosyl)-5,6-dimethylbenzimidazole. Nicotinate D-ribonucleotide + Dimethylbenzimidazole <=> Nicotinate + N1-(5-Phospho-alpha-D-ribosyl)-5,6-dimethylbenzimidazole + H+ (R04148, EC 2.4.2.21). Catalysed by nicotinate-nucleotide--dimethylbenzimidazole phosphoribosyltransferase: GS3922_07545.
(7) N1-(5-Phospho-alpha-D-ribosyl)-5,6-dimethylbenzimidazole <=> alpha-Ribazole. N1-(5-Phospho-alpha-D-ribosyl)-5,6-dimethylbenzimidazole + H2O <=> alpha-Ribazole + Orthophosphate (R04594, EC 3.1.3.73). Catalysed by alpha-ribazole phosphatase: GS3922_04760.
(8) Adenosine-GDP-cobinamide + alpha-Ribazole <=> Cobamide coenzyme. Cobamide coenzyme + GMP <=> Adenosine-GDP-cobinamide + alpha-Ribazole (R05223, EC 2.7.8.26). Catalysed by adenosylcobinamide-GDP ribazoletransferase: GS3922_04755.

## Reaction sequence 11
(1) GTP <=> 2,5-Diamino-6-(5-phospho-D-ribosylamino)pyrimidin-4(3H)-one. GTP + 4 H2O <=> Formate + 2,5-Diamino-6-(5-phospho-D-ribosylamino)pyrimidin-4(3H)-one + 2 Orthophosphate (R00425, EC 3.5.4.25). Catalysed by 3,4-dihydroxy 2-butanone 4-phosphate synthase / GTP cyclohydrolase II: GS3922_04605.
(2) 2,5-Diamino-6-(5-phospho-D-ribosylamino)pyrimidin-4(3H)-one <=> 5-Amino-6-(5'-phosphoribosylamino)uracil. 2,5-Diamino-6-(5-phospho-D-ribosylamino)pyrimidin-4(3H)-one + H2O <=> 5-Amino-6-(5'-phosphoribosylamino)uracil + Ammonia (R03459, EC 3.5.4.26). Catalysed by diaminohydroxyphosphoribosylaminopyrimidine deaminase / 5-amino-6-(5-phosphoribosylamino)uracil reductase: GS3922_04595.
(3) 5-Amino-6-(5'-phosphoribosylamino)uracil <=> 5-Amino-6-(5'-phospho-D-ribitylamino)uracil. 5-Amino-6-(5'-phospho-D-ribitylamino)uracil + NADP+ <=> 5-Amino-6-(5'-phosphoribosylamino)uracil + NADPH + H+ (R03458, EC 1.1.1.193). Catalysed by diaminohydroxyphosphoribosylaminopyrimidine deaminase / 5-amino-6-(5-phosphoribosylamino)uracil reductase: GS3922_04595.
(4) 5-Amino-6-(5'-phospho-D-ribitylamino)uracil <=> 5-Amino-6-(1-D-ribitylamino)uracil. 5-Amino-6-(5'-phospho-D-ribitylamino)uracil + H2O <=> 5-Amino-6-(1-D-ribitylamino)uracil + Orthophosphate (R07280, EC 3.1.3.104). Catalysed by 5-amino-6-(5-phospho-D-ribitylamino)uracil phosphatase: GS3922_12270.
(5) New starting compound: D-Ribulose 5-phosphate <=> L-3,4-Dihydroxybutan-2-one 4-phosphate. D-Ribulose 5-phosphate <=> L-3,4-Dihydroxybutan-2-one 4-phosphate + Formate (R07281, EC 4.1.99.12). Catalysed by 3,4-dihydroxy 2-butanone 4-phosphate synthase / GTP cyclohydrolase II: GS3922_04605.
(6) 5-Amino-6-(1-D-ribitylamino)uracil + L-3,4-Dihydroxybutan-2-one 4-phosphate <=> 6,7-Dimethyl-8-(D-ribityl)lumazine. 5-Amino-6-(1-D-ribitylamino)uracil + L-3,4-Dihydroxybutan-2-one 4-phosphate <=> 6,7-Dimethyl-8-(D-ribityl)lumazine + 2 H2O + Orthophosphate (R04457, EC 2.5.1.78). Catalysed by 6,7-dimethyl-8-ribityllumazine synthase: ribH (GS3922_04610).
(7) 6,7-Dimethyl-8-(D-ribityl)lumazine <=> Riboflavin. 2 6,7-Dimethyl-8-(D-ribityl)lumazine <=> Riboflavin + 5-Amino-6-(1-D-ribitylamino)uracil (R00066, EC 2.5.1.9). Catalysed by riboflavin synthase: GS3922_04600.
(8) Riboflavin <=> FMN. ATP + Riboflavin <=> ADP + FMN (R00549, EC 2.7.1.26). Catalysed by riboflavin kinase / FMN adenylyltransferase: GS3922_10185.
(9) FMN <=> FAD. ATP + FMN <=> Diphosphate + FAD (R00161, EC 2.7.7.2). Catalysed by riboflavin kinase / FMN adenylyltransferase: GS3922_10185.

## Reaction sequence 12
(1) Oxaloacetate <=> Phosphoenolpyruvate. ATP + Oxaloacetate <=> ADP + Phosphoenolpyruvate + CO2 (R00341, EC 4.1.1.49). Catalysed by phosphoenolpyruvate carboxykinase (ATP): GS3922_02010.
(2) Phosphoenolpyruvate <=> 2-Phospho-D-glycerate. Reaction R00658 (eno), as in step 9 of reaction sequence 7.
(3) 2-Phospho-D-glycerate <=> 3-Phospho-D-glycerate. Reaction R01518 (GS3922_00975), as in step 8 of reaction sequence 7.
(4) 3-Phospho-D-glycerate <=> 3-Phospho-D-glyceroyl phosphate. Reaction R01512 (pgk), as in step 7 of reaction sequence 7.
(5) 3-Phospho-D-glyceroyl phosphate <=> D-Glyceraldehyde 3-phosphate. Reaction R01061 (GS3922_00960, GS3922_02580), as in step 6 of reaction sequence 7. Alternatively: Reaction R01063 (GS3922_02580), as in step 6 of reaction sequence 7.
(6) D-Glyceraldehyde 3-phosphate <=> Glycerone phosphate. Reaction R01015 (tpiA), as in step 5 of reaction sequence 7.
(7) Glycerone phosphate + D-Glyceraldehyde 3-phosphate <=> D-Fructose 1,6-bisphosphate. Reaction R01068 (GS3922_07130, GS3922_16340), as in step 4 of reaction sequence 7.
(8) D-Fructose 1,6-bisphosphate <=> D-Fructose 6-phosphate. D-Fructose 1,6-bisphosphate + H2O <=> D-Fructose 6-phosphate + Orthophosphate (R00762, EC 3.1.3.11). Catalysed by fructose-1,6-bisphosphatase II: glpX (GS3922_16355).

## Reaction sequence 13
(1) Chorismate <=> Isochorismate (R01717, EC 5.4.4.2). Catalysed by menaquinone-specific isochorismate synthase: GS3922_01875.
(2) Isochorismate <=> 2-Succinyl-5-enolpyruvyl-6-hydroxy-3-cyclohexene-1-carboxylate. Isochorismate + 2-Oxoglutarate <=> 2-Succinyl-5-enolpyruvyl-6-hydroxy-3-cyclohexene-1-carboxylate + CO2 (R08165, EC 2.2.1.9). Catalysed by 2-succinyl-5-enolpyruvyl-6-hydroxy-3-cyclohexene-1-carboxylate synthase: GS3922_01880.
(3) 2-Succinyl-5-enolpyruvyl-6-hydroxy-3-cyclohexene-1-carboxylate <=> (1R,6R)-6-Hydroxy-2-succinylcyclohexa-2,4-diene-1-carboxylate. 2-Succinyl-5-enolpyruvyl-6-hydroxy-3-cyclohexene-1-carboxylate <=> (1R,6R)-6-Hydroxy-2-succinylcyclohexa-2,4-diene-1-carboxylate + Pyruvate (R08166, EC 4.2.99.20). Catalysed by 2-succinyl-6-hydroxy-2,4-cyclohexadiene-1-carboxylate synthase: GS3922_01885.
(4) (1R,6R)-6-Hydroxy-2-succinylcyclohexa-2,4-diene-1-carboxylate <=> 2-Succinylbenzoate. 2-Succinylbenzoate + H2O <=> (1R,6R)-6-Hydroxy-2-succinylcyclohexa-2,4-diene-1-carboxylate (R04031, EC 4.2.1.113). Catalysed by o-succinylbenzoate synthase: GS3922_11785.
(5) 2-Succinylbenzoate <=> 2-Succinylbenzoyl-CoA. ATP + 2-Succinylbenzoate + CoA <=> AMP + Diphosphate + 2-Succinylbenzoyl-CoA (R04030, EC 6.2.1.26). Catalysed by o-succinylbenzoate---CoA ligase: GS3922_01895.
(6) 2-Succinylbenzoyl-CoA <=> 1,4-Dihydroxy-2-naphthoyl-CoA. 2-Succinylbenzoyl-CoA <=> 1,4-Dihydroxy-2-naphthoyl-CoA + H2O (R07263, EC 4.1.3.36). Catalysed by naphthoate synthase: GS3922_01890.
(7) 1,4-Dihydroxy-2-naphthoyl-CoA <=> 1,4-Dihydroxy-2-naphthoate. 1,4-Dihydroxy-2-naphthoyl-CoA + H2O <=> 1,4-Dihydroxy-2-naphthoate + CoA (R07262, EC 3.1.2.28). Catalysed by 1,4-dihydroxy-2-naphthoyl-CoA hydrolase: GS3922_08740.
(8) 1,4-Dihydroxy-2-naphthoate + all-trans-Polyprenyl diphosphate <=> Demethylmenaquinol. all-trans-Polyprenyl diphosphate + 1,4-Dihydroxy-2-naphthoate <=> Demethylmenaquinol + Diphosphate + CO2 (R10757, EC 2.5.1.74). Catalysed by 1,4-dihydroxy-2-naphthoate polyprenyltransferase: GS3922_01870, GS3922_16165.
(9) Demethylmenaquinol <=> Menaquinol. Demethylmenaquinol + S-Adenosyl-L-methionine <=> Menaquinol + S-Adenosyl-L-homocysteine (R09736, EC 2.1.1.163). Catalysed by demethylmenaquinone methyltransferase / 2-methoxy-6-polyprenyl-1,4-benzoquinol methylase: GS3922_04990.

## Reaction sequence 14 (genes listed for only part of it)
(1) L-Aspartate <=> 4-Phospho-L-aspartate. Reaction R00480 (GS3922_00285, GS3922_10140), as in step 1 of reaction sequence 9.
(2) 4-Phospho-L-aspartate <=> L-Aspartate 4-semialdehyde. Reaction R02291 (GS3922_10145), as in step 2 of reaction sequence 9.
(3) L-Aspartate 4-semialdehyde <=> L-Homoserine. L-Homoserine + NAD+ <=> L-Aspartate 4-semialdehyde + NADH + H+ (R01773, EC 1.1.1.3). Catalysed by homoserine dehydrogenase: GS3922_01375. Alternatively: L-Homoserine + NADP+ <=> L-Aspartate 4-semialdehyde + NADPH + H+ (R01775, EC 1.1.1.3). Catalysed by homoserine dehydrogenase: GS3922_01375.
(4) L-Homoserine <=> O-Succinyl-L-homoserine. Succinyl-CoA + L-Homoserine <=> CoA + O-Succinyl-L-homoserine (R01777, EC 2.3.1.46). Catalysed by homoserine O-succinyltransferase/O-acetyltransferase: GS3922_07560.
(5) O-Succinyl-L-homoserine <=> L-Cystathionine. O-Succinyl-L-homoserine + L-Cysteine <=> L-Cystathionine + Succinate (R03260, EC 2.5.1.48). Catalysed by cystathionine gamma-synthase: GS3922_06065.
(6) From the product of step 3: L-Homoserine <=> O-Phospho-L-homoserine. ATP + L-Homoserine <=> ADP + O-Phospho-L-homoserine (R01771, EC 2.7.1.39). Catalysed by homoserine kinase: GS3922_01385.
(7) O-Phospho-L-homoserine <=> L-Cystathionine. Reaction R13363. No gene is listed for this step.
(8) L-Cystathionine <=> L-Homocysteine. L-Cystathionine + H2O <=> L-Homocysteine + Ammonia + Pyruvate (R01286, EC 4.4.1.13). Catalysed by cysteine-S-conjugate beta-lyase: GS3922_06070; cysteine-S-conjugate beta-lyase: GS3922_01535.
(9) L-Homocysteine <=> L-Methionine. 5-Methyltetrahydrofolate + L-Homocysteine <=> Tetrahydrofolate + L-Methionine (R00946, EC 2.1.1.13). Catalysed by 5-methyltetrahydrofolate--homocysteine methyltransferase: GS3922_12365; methionine synthase / methylenetetrahydrofolate reductase (NADH): GS3922_12360.

## Reaction sequence 15
(1) L-Glutamyl-tRNA(Glu) <=> (S)-4-Amino-5-oxopentanoate. L-Glutamyl-tRNA(Glu) + NADPH + H+ <=> (S)-4-Amino-5-oxopentanoate + tRNA(Glu) + NADP+ (R04109, EC 1.2.1.70). Catalysed by glutamyl-tRNA reductase: GS3922_02960.
(2) (S)-4-Amino-5-oxopentanoate <=> 5-Aminolevulinate. 5-Aminolevulinate <=> (S)-4-Amino-5-oxopentanoate (R02272, EC 5.4.3.8). Catalysed by glutamate-1-semialdehyde 2,1-aminomutase: GS3922_02980, GS3922_13300.
(3) 5-Aminolevulinate <=> Porphobilinogen. 2 5-Aminolevulinate <=> Porphobilinogen + 2 H2O (R00036, EC 4.2.1.24). Catalysed by porphobilinogen synthase: GS3922_02975.
(4) Porphobilinogen <=> Hydroxymethylbilane. 4 Porphobilinogen + H2O <=> Hydroxymethylbilane + 4 Ammonia (R00084, EC 2.5.1.61). Catalysed by hydroxymethylbilane synthase: GS3922_02970.
(5) Hydroxymethylbilane <=> Uroporphyrinogen III. Hydroxymethylbilane <=> Uroporphyrinogen III + H2O (R03165, EC 4.2.1.75). Catalysed by uroporphyrinogen-III synthase: GS3922_07355.
(6) Uroporphyrinogen III <=> Coproporphyrinogen III. Uroporphyrinogen III <=> Coproporphyrinogen III + 4 CO2 (R03197, EC 4.1.1.37). Catalysed by uroporphyrinogen decarboxylase: GS3922_12710.
(7) Coproporphyrinogen III <=> Coproporphyrin III. Coproporphyrinogen III + 3 Oxygen <=> Coproporphyrin III + 3 Hydrogen peroxide (R04178, EC 1.3.3.15). Catalysed by protoporphyrinogen/coproporphyrinogen III oxidase: GS3922_12700.
(8) Coproporphyrin III <=> Fe-coproporphyrin III. Fe-coproporphyrin III + 2 H+ <=> Coproporphyrin III + Fe2+ (R11329, EC 4.99.1.9). Catalysed by protoporphyrin/coproporphyrin ferrochelatase: GS3922_12705.
(9) Fe-coproporphyrin III <=> Heme. Fe-coproporphyrin III + 2 Hydrogen peroxide <=> Heme + 2 CO2 + 4 H2O (R11522, EC 1.3.98.5). Catalysed by hydrogen peroxide-dependent heme synthase: GS3922_16185.

## Reaction sequence 16
(1) ADP <=> dADP. dADP + Thioredoxin disulfide + H2O <=> Thioredoxin + ADP (R02017, EC 1.17.4.1). Catalysed by ribonucleoside-diphosphate reductase alpha chain: GS3922_04055, GS3922_11855; ribonucleoside-diphosphate reductase beta chain: GS3922_02395, GS3922_11850.
(2) dADP <=> dATP. ATP + dADP <=> ADP + dATP (R01137, EC 2.7.4.6). Catalysed by nucleoside-diphosphate kinase: GS3922_05000.
(3) New starting compound: GDP <=> dGDP. dGDP + Thioredoxin disulfide + H2O <=> GDP + Thioredoxin (R02019, EC 1.17.4.1). Catalysed by ribonucleoside-diphosphate reductase alpha chain: GS3922_04055, GS3922_11855; ribonucleoside-diphosphate reductase beta chain: GS3922_02395, GS3922_11850.
(4) dGDP <=> dGTP. ATP + dGDP <=> ADP + dGTP (R01857, EC 2.7.4.6). Catalysed by nucleoside-diphosphate kinase: GS3922_05000.
(5) New starting compound: CDP <=> dCDP. dCDP + Thioredoxin disulfide + H2O <=> Thioredoxin + CDP (R02024, EC 1.17.4.1). Catalysed by ribonucleoside-diphosphate reductase alpha chain: GS3922_04055, GS3922_11855; ribonucleoside-diphosphate reductase beta chain: GS3922_02395, GS3922_11850.
(6) dCDP <=> dCTP. ATP + dCDP <=> ADP + dCTP (R02326, EC 2.7.4.6). Catalysed by nucleoside-diphosphate kinase: GS3922_05000.
(7) New starting compound: UDP <=> dUDP. dUDP + Thioredoxin disulfide + H2O <=> Thioredoxin + UDP (R02018, EC 1.17.4.1). Catalysed by ribonucleoside-diphosphate reductase alpha chain: GS3922_04055, GS3922_11855; ribonucleoside-diphosphate reductase beta chain: GS3922_02395, GS3922_11850.
(8) dUDP <=> dUTP. ATP + dUDP <=> ADP + dUTP (R02331, EC 2.7.4.6). Catalysed by nucleoside-diphosphate kinase: GS3922_05000.

## Reaction sequence 17
(1) L-Glutamyl-tRNA(Glu) <=> (S)-4-Amino-5-oxopentanoate. Reaction R04109 (GS3922_02960), as in step 1 of reaction sequence 15.
(2) (S)-4-Amino-5-oxopentanoate <=> 5-Aminolevulinate. Reaction R02272 (GS3922_02980, GS3922_13300), as in step 2 of reaction sequence 15.
(3) 5-Aminolevulinate <=> Porphobilinogen. Reaction R00036 (GS3922_02975), as in step 3 of reaction sequence 15.
(4) Porphobilinogen <=> Hydroxymethylbilane. Reaction R00084 (GS3922_02970), as in step 4 of reaction sequence 15.
(5) Hydroxymethylbilane <=> Uroporphyrinogen III. Reaction R03165 (GS3922_07355), as in step 5 of reaction sequence 15.
(6) Uroporphyrinogen III <=> Precorrin 2. 2 S-Adenosyl-L-methionine + Uroporphyrinogen III <=> 2 S-Adenosyl-L-homocysteine + Precorrin 2 (R03194, EC 2.1.1.107). Catalysed by uroporphyrin-III C-methyltransferase: GS3922_07550, GS3922_13605.
(7) Precorrin 2 <=> Sirohydrochlorin. Precorrin 2 + NAD+ <=> Sirohydrochlorin + NADH + H+ (R03947, EC 1.3.1.76). Catalysed by precorrin-2 dehydrogenase: GS3922_13635.
(8) Sirohydrochlorin <=> Siroheme. Siroheme + 2 H+ <=> Fe2+ + Sirohydrochlorin (R02864, EC 4.99.1.4). Catalysed by sirohydrochlorin ferrochelatase: GS3922_13610.

## Reaction sequence 18
(1) Phosphoenolpyruvate + D-Erythrose 4-phosphate <=> 2-Dehydro-3-deoxy-D-arabino-heptonate 7-phosphate. Phosphoenolpyruvate + D-Erythrose 4-phosphate + H2O <=> 2-Dehydro-3-deoxy-D-arabino-heptonate 7-phosphate + Orthophosphate (R01826, EC 2.5.1.54). Catalysed by 3-deoxy-7-phosphoheptulonate synthase / chorismate mutase: GS3922_02190.
(2) 2-Dehydro-3-deoxy-D-arabino-heptonate 7-phosphate <=> 3-Dehydroquinate. 2-Dehydro-3-deoxy-D-arabino-heptonate 7-phosphate <=> 3-Dehydroquinate + Orthophosphate (R03083, EC 4.2.3.4). Catalysed by 3-dehydroquinate synthase: GS3922_05015.
(3) 3-Dehydroquinate <=> 3-Dehydroshikimate. 3-Dehydroquinate <=> 3-Dehydroshikimate + H2O (R03084, EC 4.2.1.10). Catalysed by 3-dehydroquinate dehydratase I: GS3922_06485.
(4) 3-Dehydroshikimate <=> Shikimate. Shikimate + NADP+ <=> 3-Dehydroshikimate + NADPH + H+ (R02413, EC 1.1.1.25). Catalysed by shikimate dehydrogenase: GS3922_03540.
(5) Shikimate <=> Shikimate 3-phosphate. ATP + Shikimate <=> ADP + Shikimate 3-phosphate (R02412, EC 2.7.1.71). Catalysed by shikimate kinase: GS3922_06490.
(6) Shikimate 3-phosphate <=> 5-O-(1-Carboxyvinyl)-3-phosphoshikimate. Phosphoenolpyruvate + Shikimate 3-phosphate <=> Orthophosphate + 5-O-(1-Carboxyvinyl)-3-phosphoshikimate (R03460, EC 2.5.1.19). Catalysed by 3-phosphoshikimate 1-carboxyvinyltransferase: GS3922_05065.
(7) 5-O-(1-Carboxyvinyl)-3-phosphoshikimate <=> Chorismate. 5-O-(1-Carboxyvinyl)-3-phosphoshikimate <=> Chorismate + Orthophosphate (R01714, EC 4.2.3.5). Catalysed by chorismate synthase: GS3922_05010.

## Reaction sequence 19
(1) D-Fructose 6-phosphate <=> D-Glucosamine 6-phosphate. L-Glutamine + D-Fructose 6-phosphate <=> L-Glutamate + D-Glucosamine 6-phosphate (R00768, EC 2.6.1.16). Catalysed by glutamine---fructose-6-phosphate transaminase (isomerizing): GS3922_14810.
(2) D-Glucosamine 6-phosphate <=> alpha-D-Glucosamine 1-phosphate. alpha-D-Glucosamine 1-phosphate <=> D-Glucosamine 6-phosphate (R02060, EC 5.4.2.10). Catalysed by phosphoglucosamine mutase: GS3922_14815.
(3) alpha-D-Glucosamine 1-phosphate <=> N-Acetyl-alpha-D-glucosamine 1-phosphate. Acetyl-CoA + alpha-D-Glucosamine 1-phosphate <=> CoA + N-Acetyl-alpha-D-glucosamine 1-phosphate (R05332, EC 2.3.1.157). Catalysed by bifunctional UDP-N-acetylglucosamine pyrophosphorylase / glucosamine-1-phosphate N-acetyltransferase: glmU (GS3922_15490).
(4) N-Acetyl-alpha-D-glucosamine 1-phosphate <=> UDP-N-acetyl-alpha-D-glucosamine. UTP + N-Acetyl-alpha-D-glucosamine 1-phosphate <=> Diphosphate + UDP-N-acetyl-alpha-D-glucosamine (R00416, EC 2.7.7.23). Catalysed by bifunctional UDP-N-acetylglucosamine pyrophosphorylase / glucosamine-1-phosphate N-acetyltransferase: glmU.
(5) UDP-N-acetyl-alpha-D-glucosamine <=> UDP-N-acetyl-3-(1-carboxyvinyl)-D-glucosamine. Phosphoenolpyruvate + UDP-N-acetyl-alpha-D-glucosamine <=> UDP-N-acetyl-3-(1-carboxyvinyl)-D-glucosamine + Orthophosphate (R00660, EC 2.5.1.7). Catalysed by UDP-N-acetylglucosamine 1-carboxyvinyltransferase: GS3922_16350, GS3922_16550.
(6) UDP-N-acetyl-3-(1-carboxyvinyl)-D-glucosamine <=> UDP-N-acetylmuramate. UDP-N-acetylmuramate + NAD+ <=> UDP-N-acetyl-3-(1-carboxyvinyl)-D-glucosamine + NADH + H+ (R03191, EC 1.3.1.98). Catalysed by UDP-N-acetylmuramate dehydrogenase: murB (GS3922_11820). Alternatively: UDP-N-acetylmuramate + NADP+ <=> UDP-N-acetyl-3-(1-carboxyvinyl)-D-glucosamine + NADPH + H+ (R03192, EC 1.3.1.98). Catalysed by UDP-N-acetylmuramate dehydrogenase: murB.

## Reaction sequence 20
(1) Acetyl-CoA + Oxaloacetate <=> Citrate. Reaction R00351 (GS3922_02535), as in step 1 of reaction sequence 3.
(2) Citrate <=> cis-Aconitate. Reaction R01325 (GS3922_09780), as in step 2 of reaction sequence 3.
(3) cis-Aconitate <=> Isocitrate. Reaction R01900 (GS3922_09780), as in step 2 of reaction sequence 3.
(4) Isocitrate <=> Glyoxylate. Isocitrate <=> Succinate + Glyoxylate (R00479, EC 4.1.3.1). Catalysed by isocitrate/methylisocitrate lyase: GS3922_12635.
(5) Acetyl-CoA + Glyoxylate <=> (S)-Malate. (S)-Malate + CoA <=> Acetyl-CoA + H2O + Glyoxylate (R00472, EC 2.3.3.9). Catalysed by malate synthase: GS3922_08885.
(6) (S)-Malate <=> Oxaloacetate. Reaction R00342 (GS3922_02545), as in step 10 of reaction sequence 3.

## Reaction sequence 21
(1) L-Methionine <=> S-Adenosyl-L-methionine. Reaction R00177 (GS3922_02015), as in step 1 of reaction sequence 6.
(2) S-Adenosyl-L-methionine <=> S-Adenosyl-L-homocysteine (R10404, EC 2.1.1.-). Catalysed by putative AdoMet-dependent methyltransferase: GS3922_03460.
(3) S-Adenosyl-L-homocysteine <=> S-Ribosyl-L-homocysteine. S-Adenosyl-L-homocysteine + H2O <=> S-Ribosyl-L-homocysteine + Adenine (R00194, EC 3.2.2.9). Catalysed by adenosylhomocysteine nucleosidase: GS3922_03465.

Name of this pathway: Metabolic pathways - Geobacillus subterraneus
KEGG pathway gsr01100
